Microbial metabolism in diverse environments - Desulfitobacterium metallireducens (part 1 of 2)
KEGG pathway dmt01120
Organism: Desulfitobacterium metallireducens (Prokaryotes > Bacteria > Clostridia > Desulfitobacterium)
Derived from the reference map by orthology, which does not show that the pathway is active here.
Class: Pathway map

[Pentose phosphate pathway, non-oxidative phase, fructose-6P => ribose-5P (module M00007, complete in this genome)]
(1) D-Fructose 6-phosphate + D-Glyceraldehyde 3-phosphate <=> D-Erythrose 4-phosphate + D-Xylulose 5-phosphate (R01067, EC 2.2.1.1). Catalysed by transketolase: DESME_15290, DESME_15295.
(2) D-Erythrose 4-phosphate + D-Fructose 6-phosphate <=> Sedoheptulose 7-phosphate + D-Glyceraldehyde 3-phosphate. Sedoheptulose 7-phosphate + D-Glyceraldehyde 3-phosphate <=> D-Erythrose 4-phosphate + D-Fructose 6-phosphate (R08575, EC 2.2.1.2). Catalysed by transaldolase: DESME_15570.
(3) Sedoheptulose 7-phosphate + D-Glyceraldehyde 3-phosphate <=> D-Ribose 5-phosphate + D-Xylulose 5-phosphate (R01641, EC 2.2.1.1). Catalysed by transketolase: DESME_15290, DESME_15295.
(4) D-Xylulose 5-phosphate <=> D-Ribulose 5-phosphate. D-Ribulose 5-phosphate <=> D-Xylulose 5-phosphate (R01529, EC 5.1.3.1). Catalysed by ribulose-phosphate 3-epimerase: DESME_11890.
(5) D-Ribulose 5-phosphate <=> D-Ribose 5-phosphate. D-Ribose 5-phosphate <=> D-Ribulose 5-phosphate (R01056, EC 5.3.1.6). Catalysed by ribose 5-phosphate isomerase B: DESME_15525.

[Phosphate acetyltransferase-acetate kinase pathway, acetyl-CoA => acetate (module M00579, complete in this genome)]
(1) Acetyl-CoA <=> Acetyl phosphate. Acetyl-CoA + Orthophosphate <=> CoA + Acetyl phosphate (R00230, EC 2.3.1.8). Catalysed by phosphate acetyltransferase: DESME_12195.
(2) Acetyl phosphate <=> Acetate. ATP + Acetate <=> ADP + Acetyl phosphate (R00315, EC 2.7.2.1). Catalysed by acetate kinase: DESME_11815.

[Reductive pentose phosphate cycle (Calvin cycle) (module M00165, partly present)]
(1) CO2 + D-Ribulose 1,5-bisphosphate <=> 3-Phospho-D-glycerate. Reaction R00024. No gene is listed for this step.
(2) 3-Phospho-D-glycerate <=> 3-Phospho-D-glyceroyl phosphate. ATP + 3-Phospho-D-glycerate <=> ADP + 3-Phospho-D-glyceroyl phosphate (R01512, EC 2.7.2.3). Catalysed by phosphoglycerate kinase: pgk (DESME_15175).
(3) 3-Phospho-D-glyceroyl phosphate <=> D-Glyceraldehyde 3-phosphate. D-Glyceraldehyde 3-phosphate + Orthophosphate + NAD+ <=> 3-Phospho-D-glyceroyl phosphate + NADH + H+ (R01061, EC 1.2.1.12). Catalysed by glyceraldehyde 3-phosphate dehydrogenase (phosphorylating): gapA (DESME_07420), gapA (DESME_07550).
(4) D-Glyceraldehyde 3-phosphate <=> Glycerone phosphate (R01015, EC 5.3.1.1). Catalysed by triosephosphate isomerase (TIM): tpiA (DESME_15170).
(5) D-Glyceraldehyde 3-phosphate + Glycerone phosphate <=> D-Fructose 1,6-bisphosphate. D-Fructose 1,6-bisphosphate <=> Glycerone phosphate + D-Glyceraldehyde 3-phosphate (R01068, EC 4.1.2.13). Catalysed by fructose-bisphosphate aldolase, class II: DESME_15575.
(6) D-Fructose 1,6-bisphosphate <=> D-Fructose 6-phosphate. D-Fructose 1,6-bisphosphate + H2O <=> D-Fructose 6-phosphate + Orthophosphate (R00762, EC 3.1.3.11). Catalysed by fructose-1,6-bisphosphatase II: glpX (DESME_15565).
(7) D-Fructose 6-phosphate + D-Glyceraldehyde 3-phosphate <=> D-Erythrose 4-phosphate + D-Xylulose 5-phosphate. Reaction R01067 (DESME_15290, DESME_15295), as in step 1 of module M00007.
(8) D-Erythrose 4-phosphate + Glycerone phosphate <=> Sedoheptulose 1,7-bisphosphate. Sedoheptulose 1,7-bisphosphate <=> Glycerone phosphate + D-Erythrose 4-phosphate (R01829, EC 4.1.2.13). Catalysed by fructose-bisphosphate aldolase, class II: DESME_15575.
(9) From the product of step 7: D-Erythrose 4-phosphate + D-Fructose 6-phosphate <=> Sedoheptulose 7-phosphate + D-Glyceraldehyde 3-phosphate. Reaction R08575 (DESME_15570), as in step 2 of module M00007.
(10) From the product of step 8: Sedoheptulose 1,7-bisphosphate <=> Sedoheptulose 7-phosphate. Reaction R01845. No gene is listed for this step.
(11) Sedoheptulose 7-phosphate + D-Glyceraldehyde 3-phosphate <=> D-Ribose 5-phosphate + D-Xylulose 5-phosphate. Reaction R01641 (DESME_15290, DESME_15295), as in step 3 of module M00007.
(12) D-Ribose 5-phosphate <=> D-Ribulose 5-phosphate. Reaction R01056 (DESME_15525), as in step 5 of module M00007.
(13) From the product of step 11: D-Xylulose 5-phosphate <=> D-Ribulose 5-phosphate. Reaction R01529 (DESME_11890), as in step 4 of module M00007.
(14) D-Ribulose 5-phosphate <=> D-Ribulose 1,5-bisphosphate. Reaction R01523. No gene is listed for this step.

[Reductive citrate cycle (Arnon-Buchanan cycle) (module M00173, partly present)]
(1) Acetyl-CoA <=> Pyruvate. 2 Reduced ferredoxin + Acetyl-CoA + CO2 + 2 H+ <=> 2 Oxidized ferredoxin + Pyruvate + CoA (R01196, EC 1.2.7.1, 1.2.7.11). Catalysed by pyruvate ferredoxin oxidoreductase alpha subunit: DESME_08130; pyruvate ferredoxin oxidoreductase beta subunit: DESME_08125; pyruvate ferredoxin oxidoreductase delta subunit: DESME_08135; pyruvate ferredoxin oxidoreductase gamma subunit: DESME_08120; 2-oxoglutarate/2-oxoacid ferredoxin oxidoreductase subunit alpha: DESME_10210; 2-oxoglutarate/2-oxoacid ferredoxin oxidoreductase subunit beta: DESME_10205; pyruvate-ferredoxin/flavodoxin oxidoreductase: DESME_00120, DESME_13670. Alternatively: Pyruvate + CoA + Oxidized flavodoxin <=> Acetyl-CoA + CO2 + Reduced flavodoxin (R10866, EC 1.2.8.1). Catalysed by pyruvate-ferredoxin/flavodoxin oxidoreductase: DESME_00120, DESME_13670.
(2) Pyruvate <=> Phosphoenolpyruvate. ATP + Pyruvate + Orthophosphate <=> AMP + Phosphoenolpyruvate + Diphosphate (R00206, EC 2.7.9.1). Catalysed by pyruvate, orthophosphate dikinase: DESME_13010.
(3) Phosphoenolpyruvate <=> Oxaloacetate. Reaction R00345. No gene is listed for this step.
(4) Oxaloacetate <=> (S)-Malate. Reaction R00342. No gene is listed for this step.
(5) (S)-Malate <=> Fumarate. (S)-Malate <=> Fumarate + H2O (R01082, EC 4.2.1.2). Catalysed by fumarate hydratase subunit alpha: DESME_13805; fumarate hydratase subunit beta: DESME_13800.
(6) Fumarate <=> Succinate. Reaction R02164 or R00402. No gene is listed for this step.
(7) Succinate <=> Succinyl-CoA. ATP + Succinate + CoA <=> ADP + Orthophosphate + Succinyl-CoA (R00405, EC 6.2.1.5). Catalysed by succinyl-CoA synthetase alpha subunit: DESME_06080; succinyl-CoA synthetase beta subunit: DESME_06070.
(8) Succinyl-CoA <=> 2-Oxoglutarate. 2 Reduced ferredoxin + Succinyl-CoA + CO2 + 2 H+ <=> 2 Oxidized ferredoxin + 2-Oxoglutarate + CoA (R01197, EC 1.2.7.11, 1.2.7.3). Catalysed by 2-oxoglutarate/2-oxoacid ferredoxin oxidoreductase subunit alpha: DESME_10210; 2-oxoglutarate/2-oxoacid ferredoxin oxidoreductase subunit beta: DESME_10205; 2-oxoglutarate ferredoxin oxidoreductase subunit delta: DESME_10215; 2-oxoglutarate ferredoxin oxidoreductase subunit gamma: DESME_10200.
(9) 2-Oxoglutarate <=> Isocitrate. Isocitrate + NADP+ <=> 2-Oxoglutarate + CO2 + NADPH + H+ (R00267, EC 1.1.1.42). Catalysed by isocitrate dehydrogenase: DESME_04990.
(10) Isocitrate <=> cis-Aconitate. Isocitrate <=> cis-Aconitate + H2O (R01900, EC 4.2.1.3). Catalysed by aconitate hydratase: DESME_02895.
(11) cis-Aconitate <=> Citrate. Citrate <=> cis-Aconitate + H2O (R01325, EC 4.2.1.3). Catalysed by aconitate hydratase: DESME_02895.
(12) Citrate <=> (3S)-Citryl-CoA. Reaction R01322. No gene is listed for this step.
(13) (3S)-Citryl-CoA <=> Oxaloacetate + Acetyl-CoA. Reaction R00354. No gene is listed for this step.

[Pentose phosphate pathway (Pentose phosphate cycle) (module M00004, partly present)]
(1) beta-D-Glucose 6-phosphate <=> D-Glucono-1,5-lactone 6-phosphate. Reaction R02736 or R10907. No gene is listed for this step.
(2) D-Glucono-1,5-lactone 6-phosphate <=> 6-Phospho-D-gluconate. Reaction R02035. No gene is listed for this step.
(3) 6-Phospho-D-gluconate <=> D-Ribulose 5-phosphate. Reaction R01528 or R10221. No gene is listed for this step.
(4) D-Ribulose 5-phosphate <=> D-Xylulose 5-phosphate. Reaction R01529 (DESME_11890), as in step 4 of module M00007.
(5) From the product of step 3: D-Ribulose 5-phosphate <=> D-Ribose 5-phosphate. Reaction R01056 (DESME_15525), as in step 5 of module M00007.
(6) D-Ribose 5-phosphate + D-Xylulose 5-phosphate <=> Sedoheptulose 7-phosphate + D-Glyceraldehyde 3-phosphate. Reaction R01641 (DESME_15290, DESME_15295), as in step 3 of module M00007.
(7) Sedoheptulose 7-phosphate + D-Glyceraldehyde 3-phosphate <=> D-Erythrose 4-phosphate + D-Fructose 6-phosphate. Reaction R08575 (DESME_15570), as in step 2 of module M00007.
(8) D-Erythrose 4-phosphate + D-Xylulose 5-phosphate <=> D-Fructose 6-phosphate + D-Glyceraldehyde 3-phosphate. Reaction R01067 (DESME_15290, DESME_15295), as in step 1 of module M00007.
(9) D-Fructose 6-phosphate <=> alpha-D-Glucose 6-phosphate. alpha-D-Glucose 6-phosphate <=> D-Fructose 6-phosphate (R13199, EC 5.3.1.9). Catalysed by glucose-6-phosphate isomerase: pgi (DESME_06835), DESME_14240.
(10) alpha-D-Glucose 6-phosphate <=> beta-D-Glucose 6-phosphate (R02739, EC 5.3.1.9). Catalysed by glucose-6-phosphate isomerase: pgi, DESME_14240.

[Reductive acetyl-CoA pathway (Wood-Ljungdahl pathway) (module M00377, partly present)]
(1) CO2 <=> CO. CO + H2O + 2 Oxidized ferredoxin <=> CO2 + 2 Reduced ferredoxin + 2 H+ (R07157, EC 1.2.7.4). Catalysed by anaerobic carbon-monoxide dehydrogenase catalytic subunit: DESME_03525, DESME_07325.
(2) From the substrate of step 1: CO2 <=> Formate. Reaction R00134 or R12754. No gene is listed for this step.
(3) Formate + Tetrahydrofolate <=> 10-Formyltetrahydrofolate. Tetrahydrofolate + Formate + ATP <=> ADP + Orthophosphate + 10-Formyltetrahydrofolate (R00943, EC 6.3.4.3). Catalysed by formate--tetrahydrofolate ligase: DESME_00390.
(4) 10-Formyltetrahydrofolate <=> 5,10-Methenyltetrahydrofolate. 5,10-Methenyltetrahydrofolate + H2O <=> 10-Formyltetrahydrofolate + H+ (R01655, EC 3.5.4.9). Catalysed by methylenetetrahydrofolate dehydrogenase (NADP+) / methenyltetrahydrofolate cyclohydrolase: DESME_10320.
(5) 5,10-Methenyltetrahydrofolate <=> 5,10-Methylenetetrahydrofolate. 5,10-Methylenetetrahydrofolate + NADP+ <=> 5,10-Methenyltetrahydrofolate + NADPH (R01220, EC 1.5.1.5). Catalysed by methylenetetrahydrofolate dehydrogenase (NADP+) / methenyltetrahydrofolate cyclohydrolase: DESME_10320.
(6) 5,10-Methylenetetrahydrofolate <=> 5-Methyltetrahydrofolate. 5-Methyltetrahydrofolate + NAD+ <=> 5,10-Methylenetetrahydrofolate + NADH + H+ (R07168, EC 1.5.1.54). Catalysed by methylenetetrahydrofolate reductase (NADH): DESME_00210; methionine synthase / methylenetetrahydrofolate reductase (NADH): DESME_03785.
(7) CO + 5-Methyltetrahydrofolate <=> Tetrahydrofolate + Acetyl-CoA. 5-Methyltetrahydrofolate + Co(I) corrinoid protein + H+ <=> Methyl-Co(III) corrinoid protein + Tetrahydrofolate (R02289, EC 2.1.1.258). Catalysed by 5-methyltetrahydrofolate corrinoid/iron sulfur protein methyltransferase: DESME_07355. Then: Acetyl-CoA + Co(I) corrinoid protein + H+ <=> CO + Methyl-Co(III) corrinoid protein + CoA (R08433, EC 2.3.1.169). Catalysed by acetyl-CoA synthase: DESME_07330. Alternatively: Tetrahydrofolate + Acetyl-CoA <=> 5-Methyltetrahydrofolate + CoA + CO (R10243, EC 2.1.1.258, 2.3.1.169). Catalysed by acetyl-CoA decarbonylase/synthase, CODH/ACS complex subunit delta: DESME_07350; acetyl-CoA decarbonylase/synthase, CODH/ACS complex subunit gamma: DESME_07335; acetyl-CoA synthase: DESME_07330; 5-methyltetrahydrofolate corrinoid/iron sulfur protein methyltransferase: DESME_07355.

[Further reactions]
  Acetyl-CoA <=> Malonyl-CoA. ATP + Acetyl-CoA + HCO3- <=> ADP + Orthophosphate + Malonyl-CoA (R00742, EC 6.4.1.2). Catalysed by acetyl-CoA carboxylase, biotin carboxylase subunit: DESME_10440; acetyl-CoA carboxylase carboxyl transferase subunit alpha: DESME_05370; acetyl-CoA carboxylase carboxyl transferase subunit beta: DESME_05365.
  4-Hydroxybutyryl-CoA <=> Crotonoyl-CoA. 4-Hydroxybutyryl-CoA <=> Crotonoyl-CoA + H2O (R10782, EC 4.2.1.120). Catalysed by 4-hydroxybutyryl-CoA dehydratase / vinylacetyl-CoA-Delta-isomerase: DESME_04405.
  (S)-3-Hydroxybutanoyl-CoA <=> Acetoacetyl-CoA. (S)-3-Hydroxybutanoyl-CoA + NAD+ <=> Acetoacetyl-CoA + NADH + H+ (R01975, EC 1.1.1.35). Catalysed by 3-hydroxyacyl-CoA dehydrogenase: DESME_14640.
  Acetoacetyl-CoA <=> Acetyl-CoA. 2 Acetyl-CoA <=> CoA + Acetoacetyl-CoA (R00238, EC 2.3.1.16, 2.3.1.9). Catalysed by acetyl-CoA C-acetyltransferase: DESME_07010, DESME_09075, DESME_11440, DESME_13940; acetyl-CoA acyltransferase: DESME_14635.
  2-Hydroxymuconate <=> gamma-Oxalocrotonate (R03966, EC 5.3.2.6). Catalysed by 4-oxalocrotonate tautomerase: DESME_06230.
  2-Hydroxy-5-methyl-cis,cis-muconate <=> 2-Oxo-5-methyl-cis-muconate (R05389, EC 5.3.2.6). Catalysed by 4-oxalocrotonate tautomerase: DESME_06230.
  (R)-3-Hydroxybutanoyl-CoA <=> Crotonoyl-CoA. (R)-3-Hydroxybutanoyl-CoA <=> Crotonoyl-CoA + H2O (R03027, EC 4.2.1.55). Catalysed by 3-hydroxybutyryl-CoA dehydratase: DESME_03295, DESME_03310.
  Oxaloacetate + Acetyl-CoA <=> Citrate. Citrate + CoA <=> Acetyl-CoA + H2O + Oxaloacetate (R00351, EC 2.3.3.1, 2.3.3.5). Catalysed by citrate synthase: DESME_08325.
  Isocitrate <=> Oxalosuccinate. Isocitrate + NADP+ <=> Oxalosuccinate + NADPH + H+ (R01899, EC 1.1.1.42). Catalysed by isocitrate dehydrogenase: DESME_04990.
  Oxalosuccinate <=> 2-Oxoglutarate. Oxalosuccinate <=> 2-Oxoglutarate + CO2 (R00268, EC 1.1.1.42). Catalysed by isocitrate dehydrogenase: DESME_04990.
  2-Oxoglutarate <=> L-Glutamate. L-Glutamate + NADP+ + H2O <=> 2-Oxoglutarate + Ammonia + NADPH + H+ (R00248, EC 1.4.1.13, 1.4.1.4). Catalysed by glutamate dehydrogenase (NADP+): DESME_15650; glutamate synthase (NADPH) large chain: DESME_04140; glutamate synthase (NADPH) small chain: DESME_04145, DESME_14835.
  L-Glutamate <=> L-threo-3-Methylaspartate. L-threo-3-Methylaspartate <=> L-Glutamate (R00262, EC 5.4.99.1). Catalysed by methylaspartate mutase sigma subunit: DESME_13830; methylaspartate mutase epsilon subunit: DESME_13820.
  L-threo-3-Methylaspartate <=> Mesaconate. L-threo-3-Methylaspartate <=> Mesaconate + Ammonia (R03696, EC 4.3.1.2). Catalysed by methylaspartate ammonia-lyase: DESME_13810.
  L-Lysine <=> D-Lysine (R00460, EC 5.1.1.10). Catalysed by amino-acid racemase: DESME_08545.
  Glycine <=> L-Serine. 5,10-Methylenetetrahydrofolate + Glycine + H2O <=> Tetrahydrofolate + L-Serine (R00945, EC 2.1.2.1). Catalysed by glycine hydroxymethyltransferase: glyA (DESME_15515).
  L-Serine <=> Hydroxypyruvate. L-Serine + Glyoxylate <=> Hydroxypyruvate + Glycine (R00588, EC 2.6.1.45). Catalysed by alanine-glyoxylate transaminase / serine-glyoxylate transaminase / serine-pyruvate transaminase: DESME_15630.
  Hydroxypyruvate <=> D-Glycerate. D-Glycerate + NAD+ <=> Hydroxypyruvate + NADH + H+ (R01388, EC 1.1.1.29). Catalysed by glycerate dehydrogenase: DESME_05430.
  D-Glycerate <=> 2-Phospho-D-glycerate. D-Glycerate + ATP <=> 2-Phospho-D-glycerate + ADP (R08572, EC 2.7.1.165). Catalysed by glycerate 2-kinase: DESME_08760.
  2-Phospho-D-glycerate <=> Phosphoenolpyruvate. 2-Phospho-D-glycerate <=> Phosphoenolpyruvate + H2O (R00658, EC 4.2.1.11). Catalysed by enolase 1/2/3: eno (DESME_15160).
  2-(1,2-Epoxy-1,2-dihydrophenyl)acetyl-CoA <=> 2-Oxepin-2(3H)-ylideneacetyl-CoA (R09837, EC 5.3.3.18). Catalysed by 2-(1,2-epoxy-1,2-dihydrophenyl)acetyl-CoA isomerase: DESME_10100.
  3-Oxo-5,6-dehydrosuberyl-CoA <=> 5-Carboxy-2-pentenoyl-CoA. 3-Oxo-5,6-dehydrosuberyl-CoA + CoA <=> 5-Carboxy-2-pentenoyl-CoA + Acetyl-CoA (R09839, EC 2.3.1.223). Catalysed by 2-(1,2-epoxy-1,2-dihydrophenyl)acetyl-CoA isomerase: DESME_10100.
  (3S)-3-Hydroxyadipyl-CoA <=> 3-Oxoadipyl-CoA. (3S)-3-Hydroxyadipyl-CoA + NAD+ <=> 3-Oxoadipyl-CoA + NADH + H+ (R06941, EC 1.1.1.157). Catalysed by 3-hydroxybutyryl-CoA dehydrogenase: DESME_06980, DESME_09085, DESME_11435.
  3-Oxoadipyl-CoA <=> Succinyl-CoA. Succinyl-CoA + Acetyl-CoA <=> CoA + 3-Oxoadipyl-CoA (R00829, EC 2.3.1.16). Catalysed by acetyl-CoA acyltransferase: DESME_14635.
  5-Formyl-5,6,7,8-tetrahydromethanopterin <=> 5,10-Methenyltetrahydromethanopterin. 5,10-Methenyltetrahydromethanopterin + H2O <=> 5-Formyl-5,6,7,8-tetrahydromethanopterin + H+ (R03464, EC 3.5.4.27). Catalysed by methenyltetrahydromethanopterin cyclohydrolase: DESME_10945.
  Coenzyme M 7-mercaptoheptanoylthreonine-phosphate heterodisulfide <=> Coenzyme B + Coenzyme M. Coenzyme B + Coenzyme M + 2 Oxidized ferredoxin <=> Coenzyme M 7-mercaptoheptanoylthreonine-phosphate heterodisulfide + 2 Reduced ferredoxin + 2 H+ (R11931, EC 1.8.7.3). Catalysed by heterodisulfide reductase subunit A2: DESME_05495; heterodisulfide reductase subunit B2: DESME_05490, DESME_05510; heterodisulfide reductase subunit C2: DESME_05485, DESME_05500, DESME_05505.
  Coenzyme M 7-mercaptoheptanoylthreonine-phosphate heterodisulfide <=> Coenzyme B + Coenzyme M. Coenzyme B + Coenzyme M + 2 Coenzyme F420 + 2 Reduced ferredoxin + 2 H+ <=> Coenzyme M 7-mercaptoheptanoylthreonine-phosphate heterodisulfide + 2 Reduced coenzyme F420 + 2 Oxidized ferredoxin (R11928, EC 1.8.98.4). Catalysed by heterodisulfide reductase subunit A2: DESME_05495; heterodisulfide reductase subunit B2: DESME_05490, DESME_05510; heterodisulfide reductase subunit C2: DESME_05485, DESME_05500, DESME_05505.
  Coenzyme M 7-mercaptoheptanoylthreonine-phosphate heterodisulfide <=> Coenzyme B + Coenzyme M. Coenzyme B + Coenzyme M + 2 Reduced ferredoxin + 2 H+ <=> Coenzyme M 7-mercaptoheptanoylthreonine-phosphate heterodisulfide + 2 Oxidized ferredoxin + 2 Hydrogen (R11943, EC 1.8.98.5). Catalysed by heterodisulfide reductase subunit A2: DESME_05495; heterodisulfide reductase subunit B2: DESME_05490, DESME_05510; heterodisulfide reductase subunit C2: DESME_05485, DESME_05500, DESME_05505.
  Coenzyme M 7-mercaptoheptanoylthreonine-phosphate heterodisulfide <=> Coenzyme B + Coenzyme M. Coenzyme B + Coenzyme M + 2 Reduced ferredoxin + 2 CO2 + 2 H+ <=> Coenzyme M 7-mercaptoheptanoylthreonine-phosphate heterodisulfide + 2 Oxidized ferredoxin + 2 Formate (R11944, EC 1.8.98.6). Catalysed by heterodisulfide reductase subunit A2: DESME_05495; heterodisulfide reductase subunit B2: DESME_05490, DESME_05510; heterodisulfide reductase subunit C2: DESME_05485, DESME_05500, DESME_05505.
  Acetate <=> Acetyl-CoA. ATP + Acetate + CoA <=> AMP + Diphosphate + Acetyl-CoA (R00235, EC 6.2.1.1). Catalysed by acetyl-CoA synthetase: DESME_01660.
  Acetyl-CoA <=> 5-Methyl-5,6,7,8-tetrahydromethanopterin. Acetyl-CoA + 5,6,7,8-Tetrahydromethanopterin <=> CoA + 5-Methyl-5,6,7,8-tetrahydromethanopterin + CO (R09096). Catalysed by acetyl-CoA decarbonylase/synthase, CODH/ACS complex subunit delta: DESME_07350; acetyl-CoA decarbonylase/synthase, CODH/ACS complex subunit gamma: DESME_07335.
  (2R)-O-Phospho-3-sulfolactate <=> (2R)-3-Sulfolactate. (2R)-O-Phospho-3-sulfolactate + H2O <=> (2R)-3-Sulfolactate + Orthophosphate (R05789, EC 3.1.3.71). Catalysed by 2-phosphosulfolactate phosphatase: DESME_12205.
